model_spneumoniaeR6 (BioSystemsUM/biomeneco): Fatty acid biosynthesis
Organism: an organism or community that the file does not name
38 reactions and 8 genes.

1. (R)-3-Hydroxydodecanoyl-[acp]<=>trans-Dodec-2-enoyl-[acp]+H2O, EC 2.3.1.85, 2.3.1.86, 4.2.1.59
   (R)-3-Hydroxydodecanoyl-[acp] <-> H2O + trans-Dodec-2-enoyl-[acp]  (inlasmic)
   Genes: fabZ

2. Dodecanoyl-[acyl-carrierprotein]+NAD+<=>trans-Dodec-2-enoyl-[acp]+NADH+H+, EC 1.3.1.9, 2.3.1.86
   Dodecanoyl-[acyl-carrier protein] + NAD+ <-> NADH + H+ + trans-Dodec-2-enoyl-[acp]  (inlasmic)
   Genes: fabK

3. (3R)-3-Hydroxyoctanoyl-[acyl-carrierprotein]+NADP+<=>3-Oxooctanoyl-[acp]+NADPH+H+, EC 1.1.1.100, 2.3.1.85, 2.3.1.86
   (3R)-3-Hydroxyoctanoyl-[acyl-carrier protein] + NADP+ <-> 3-Oxooctanoyl-[acp] + H+ + NADPH  (inlasmic)
   Genes: fabG or fabG or spr0710

4. (3R)-3-Hydroxypalmitoyl-[acyl-carrierprotein]+NADP+<=>3-Oxohexadecanoyl-[acp]+NADPH+H+, EC 1.1.1.100, 2.3.1.85, 2.3.1.86
   (3R)-3-Hydroxypalmitoyl-[acyl-carrier protein] + NADP+ <-> 3-Oxohexadecanoyl-[acp] + H+ + NADPH  (inlasmic)
   Genes: fabG or spr0710 or fabG

5. (R)-3-Hydroxyhexanoyl-[acp]+NADP+<=>3-Oxohexanoyl-[acp]+NADPH+H+, EC 1.1.1.100, 2.3.1.85, 2.3.1.86
   NADP+ + (R)-3-Hydroxyhexanoyl-[acp] <-> 3-Oxohexanoyl-[acp] + H+ + NADPH  (inlasmic)
   Genes: spr0710 or fabG or fabG

6. Tetradecanoyl-[acp]+NAD+<=>trans-Tetradec-2-enoyl-[acp]+NADH+H+, EC 1.3.1.9, 2.3.1.86
   Tetradecanoyl-[acp] + NAD+ <-> NADH + H+ + trans-Tetradec-2-enoyl-[acp]  (inlasmic)
   Genes: fabK

7. (3R)-3-Hydroxytetradecanoyl-[acyl-carrierprotein]<=>trans-Tetradec-2-enoyl-[acp]+H2O, EC 2.3.1.85, 2.3.1.86, 4.2.1.59
   (3R)-3-Hydroxytetradecanoyl-[acyl-carrier protein] <-> H2O + trans-Tetradec-2-enoyl-[acp]  (inlasmic)
   Genes: fabZ

8. Hexadecanoyl-[acp]+NAD+<=>trans-Hexadec-2-enoyl-[acp]+NADH+H+, EC 1.3.1.9, 2.3.1.86
   Hexadecanoyl-[acp] + NAD+ <-> NADH + H+ + trans-Hexadec-2-enoyl-[acp]  (inlasmic)
   Genes: fabK

9. (3R)-3-Hydroxypalmitoyl-[acyl-carrierprotein]<=>trans-Hexadec-2-enoyl-[acp]+H2O, EC 2.3.1.85, 2.3.1.86, 4.2.1.59
   (3R)-3-Hydroxypalmitoyl-[acyl-carrier protein] <-> H2O + trans-Hexadec-2-enoyl-[acp]  (inlasmic)
   Genes: fabZ

10. Decanoyl-[acp]+NAD+<=>trans-Dec-2-enoyl-[acp]+NADH+H+, EC 1.3.1.9, 2.3.1.86
   Decanoyl-[acp] + NAD+ <-> NADH + H+ + trans-Dec-2-enoyl-[acp]  (inlasmic)
   Genes: fabK

11. (3R)-3-Hydroxydecanoyl-[acyl-carrierprotein]<=>trans-Dec-2-enoyl-[acp]+H2O, EC 2.3.1.85, 2.3.1.86, 4.2.1.59
   (3R)-3-Hydroxydecanoyl-[acyl-carrier protein] <-> H2O + trans-Dec-2-enoyl-[acp]  (inlasmic)
   Genes: fabZ

12. (3R)-3-Hydroxyoctanoyl-[acyl-carrierprotein]<=>trans-Oct-2-enoyl-[acp]+H2O, EC 2.3.1.85, 2.3.1.86, 4.2.1.59
   (3R)-3-Hydroxyoctanoyl-[acyl-carrier protein] <-> H2O + trans-Oct-2-enoyl-[acp]  (inlasmic)
   Genes: fabZ

13. Octanoyl-[acp]+NAD+<=>trans-Oct-2-enoyl-[acp]+NADH+H+, EC 1.3.1.9, 2.3.1.86
   Octanoyl-[acp] + NAD+ <-> NADH + H+ + trans-Oct-2-enoyl-[acp]  (inlasmic)
   Genes: fabK

14. Butyryl-[acp]+NAD+<=>But-2-enoyl-[acyl-carrierprotein]+NADH+H+, EC 1.3.1.9, 2.3.1.86
   Butyryl-[acp] + NAD+ <-> NADH + H+ + But-2-enoyl-[acyl-carrier protein]  (inlasmic)
   Genes: fabK

15. (3R)-3-Hydroxybutanoyl-[acyl-carrierprotein]<=>But-2-enoyl-[acyl-carrierprotein]+H2O, EC 4.2.1.59
   (3R)-3-Hydroxybutanoyl-[acyl-carrier protein] <-> H2O + But-2-enoyl-[acyl-carrier protein]  (inlasmic)
   Genes: fabZ

16. (3R)-3-Hydroxydecanoyl-[acyl-carrierprotein]+NADP+<=>3-Oxodecanoyl-[acp]+NADPH+H+, EC 1.1.1.100, 2.3.1.85, 2.3.1.86
   NADP+ + (3R)-3-Hydroxydecanoyl-[acyl-carrier protein] <-> H+ + NADPH + 3-Oxodecanoyl-[acp]  (inlasmic)
   Genes: spr0710 or fabG or fabG

17. (R)-3-Hydroxydodecanoyl-[acp]+NADP+<=>3-Oxododecanoyl-[acp]+NADPH+H+, EC 1.1.1.100, 2.3.1.85, 2.3.1.86
   NADP+ + (R)-3-Hydroxydodecanoyl-[acp] <-> H+ + 3-Oxododecanoyl-[acp] + NADPH  (inlasmic)
   Genes: fabG or spr0710 or fabG

18. Hexanoyl-[acp]+NAD+<=>trans-Hex-2-enoyl-[acp]+NADH+H+, EC 1.3.1.9, 2.3.1.86
   Hexanoyl-[acp] + NAD+ <-> NADH + H+ + trans-Hex-2-enoyl-[acp]  (inlasmic)
   Genes: fabK

19. (R)-3-Hydroxyhexanoyl-[acp]<=>trans-Hex-2-enoyl-[acp]+H2O, EC 2.3.1.85, 2.3.1.86, 4.2.1.59
   (R)-3-Hydroxyhexanoyl-[acp] <-> H2O + trans-Hex-2-enoyl-[acp]  (inlasmic)
   Genes: fabZ

20. (3R)-3-Hydroxytetradecanoyl-[acyl-carrierprotein]+NADP+<=>3-Oxotetradecanoyl-[acp]+NADPH+H+, EC 1.1.1.100, 2.3.1.85, 2.3.1.86
   NADP+ + (3R)-3-Hydroxytetradecanoyl-[acyl-carrier protein] <-> H+ + 3-Oxotetradecanoyl-[acp] + NADPH  (inlasmic)
   Genes: spr0710 or fabG or fabG

21. (3R)-3-Hydroxybutanoyl-[acyl-carrierprotein]+NADP+<=>Acetoacetyl-[acp]+NADPH+H+, EC 1.1.1.100, 2.3.1.85, 2.3.1.86
   NADP+ + (3R)-3-Hydroxybutanoyl-[acyl-carrier protein] <-> H+ + Acetoacetyl-[acp] + NADPH  (inlasmic)
   Genes: fabG

22. Hexadecanoyl-[acp]+H2O=>Acyl-carrierprotein+Hexadecanoicacid, EC 2.3.1.85, 3.1.2.14
   H2O + Hexadecanoyl-[acp] -> Acyl-carrier protein + Hexadecanoic acid  (inlasmic)
   Genes: spr1265

23. Acetyl-CoA+Acyl-carrierprotein=>CoA+Acetyl-[acyl-carrierprotein], EC 2.3.1.180, 2.3.1.85, 2.3.1.86
   Acetyl-CoA + Acyl-carrier protein -> Acetyl-[acyl-carrier protein] + CoA  (inlasmic)
   Genes: fabH

24. Acetyl-[acyl-carrierprotein]+Malonyl-[acyl-carrierprotein]=>Acetoacetyl-[acp]+CO2+Acyl-carrierprotein, EC 2.3.1.179, 2.3.1.180, 2.3.1.41, 2.3.1.85, 2.3.1.86
   Acetyl-[acyl-carrier protein] + Malonyl-[acyl-carrier protein] -> Acyl-carrier protein + Acetoacetyl-[acp] + CO2  (inlasmic)
   Genes: fabH

25. Malonyl-CoA+Acyl-carrierprotein=>CoA+Malonyl-[acyl-carrierprotein], EC 2.3.1.39, 2.3.1.85, 2.3.1.86
   Acyl-carrier protein + Malonyl-CoA -> CoA + Malonyl-[acyl-carrier protein]  (inlasmic)
   Genes: fabD

26. Decanoyl-[acp]+Malonyl-[acyl-carrierprotein]=>3-Oxododecanoyl-[acp]+CO2+Acyl-carrierprotein, EC 2.3.1.179, 2.3.1.180, 2.3.1.41, 2.3.1.85, 2.3.1.86
   Malonyl-[acyl-carrier protein] + Decanoyl-[acp] -> Acyl-carrier protein + 3-Oxododecanoyl-[acp] + CO2  (inlasmic)
   Genes: fabH or fabF

27. Dodecanoyl-[acyl-carrierprotein]+Malonyl-[acyl-carrierprotein]=>3-Oxotetradecanoyl-[acp]+CO2+Acyl-carrierprotein, EC 2.3.1.179, 2.3.1.180, 2.3.1.41, 2.3.1.85, 2.3.1.86
   Dodecanoyl-[acyl-carrier protein] + Malonyl-[acyl-carrier protein] -> 3-Oxotetradecanoyl-[acp] + Acyl-carrier protein + CO2  (inlasmic)
   Genes: fabF or fabH

28. Hexanoyl-[acp]+Malonyl-[acyl-carrierprotein]=>3-Oxooctanoyl-[acp]+CO2+Acyl-carrierprotein, EC 2.3.1.179, 2.3.1.180, 2.3.1.41, 2.3.1.85, 2.3.1.86
   Hexanoyl-[acp] + Malonyl-[acyl-carrier protein] -> 3-Oxooctanoyl-[acp] + Acyl-carrier protein + CO2  (inlasmic)
   Genes: fabF or fabH

29. Tetradecanoyl-[acp]+Malonyl-[acyl-carrierprotein]=>3-Oxohexadecanoyl-[acp]+CO2+Acyl-carrierprotein, EC 2.3.1.179, 2.3.1.180, 2.3.1.41, 2.3.1.85, 2.3.1.86
   Tetradecanoyl-[acp] + Malonyl-[acyl-carrier protein] -> 3-Oxohexadecanoyl-[acp] + Acyl-carrier protein + CO2  (inlasmic)
   Genes: fabH or fabF

30. Octanoyl-[acp]+Malonyl-[acyl-carrierprotein]=>3-Oxodecanoyl-[acp]+CO2+Acyl-carrierprotein, EC 2.3.1.179, 2.3.1.180, 2.3.1.41, 2.3.1.85, 2.3.1.86
   Octanoyl-[acp] + Malonyl-[acyl-carrier protein] -> Acyl-carrier protein + CO2 + 3-Oxodecanoyl-[acp]  (inlasmic)
   Genes: fabH or fabF

31. Butyryl-[acp]+Malonyl-[acyl-carrierprotein]=>3-Oxohexanoyl-[acp]+CO2+Acyl-carrierprotein, EC 2.3.1.179, 2.3.1.180, 2.3.1.41, 2.3.1.85, 2.3.1.86
   Malonyl-[acyl-carrier protein] + Butyryl-[acp] -> 3-Oxohexanoyl-[acp] + Acyl-carrier protein + CO2  (inlasmic)
   Genes: fabH or fabF

32. Hexadecanoyl-[acp]+Malonyl-[acyl-carrierprotein]=>3-Oxostearoyl-[acp]+Acyl-carrierprotein+CO2, EC 2.3.1.179, 2.3.1.199, 2.3.1.41
   Hexadecanoyl-[acp] + Malonyl-[acyl-carrier protein] -> Acyl-carrier protein + CO2 + 3-Oxostearoyl-[acp]  (inlasmic)
   Genes: fabF

33. 3-Oxostearoyl-[acp]+NADPH+H+<=>3-Hydroxyoctadecanoyl-[acp]+NADP+, EC 1.1.1.100
   H+ + NADPH + 3-Oxostearoyl-[acp] <-> NADP+ + 3-Hydroxyoctadecanoyl-[acp]  (inlasmic)
   Genes: spr0710 or fabG or fabG

34. 3-Hydroxyoctadecanoyl-[acp]<=>(2E)-Octadecenoyl-[acp]+H2O, EC 4.2.1.134
   3-Hydroxyoctadecanoyl-[acp] <-> H2O + (2E)-Octadecenoyl-[acp]  (inlasmic)

35. (2E)-Octadecenoyl-[acp]+NADH+H+<=>Octadecanoyl-[acyl-carrierprotein]+NAD+, EC 1.3.1.93
   NADH + (2E)-Octadecenoyl-[acp] + H+ <-> Octadecanoyl-[acyl-carrier protein] + NAD+  (inlasmic)

36. Tetradecanoyl-[acp]+H2O=>Acyl-carrierprotein+Tetradecanoicacid, EC 3.1.2.14
   H2O + Tetradecanoyl-[acp] -> Acyl-carrier protein + Tetradecanoic acid  (inlasmic)
   Genes: spr1265

37. Dodecanoyl-[acyl-carrierprotein]+H2O=>Acyl-carrierprotein+Dodecanoicacid, EC 3.1.2.14, 3.1.2.21
   H2O + Dodecanoyl-[acyl-carrier protein] -> Acyl-carrier protein + Dodecanoic acid  (inlasmic)
   Genes: spr1265

38. 1Acyl-ACP+500H20=>1Fattyacid+500ACP
   H2O + Acyl-[acyl-carrier protein] -> Acyl-carrier protein + Fatty acid  (inlasmic)